One subsystem of AGORA2 Salmonella enterica subsp enterica serovar Agona str 67 H 09, a genome-scale metabolic model of Salmonella enterica subsp enterica serovar Agona str 67 H 09, version 2.01: 84 reactions and 68 genes.

- 2,3-cyclic UMP(1-) + Water => 3-UMP(2-) + proton in the cytosol. 2,3-Cyclic UMP 3-nucleotidohydrolase (EC 3.1.4.16), encoded by WP_000589380.1 or SA67_RS26290.
- 2,3-Cyclic CMP + Water => 3-cmp + proton in the cytosol. 2,3-Cyclic CMP 3-nucleotidohydrolase (EC 3.1.4.16), encoded by WP_000589380.1 or SA67_RS26290.
- 2,3-Cyclic AMP + Water => 3-AMP(2-) + proton in the cytosol. 2,3-Cyclic AMP 3-nucleotidohydrolase (EC 3.1.4.16), encoded by WP_000589380.1 or SA67_RS26290.
- 2,3-Cyclic GMP + Water => 3-GMP + proton in the cytosol. 2,3-Cyclic GMP 3-nucleotidohydrolase (EC 3.1.4.16), encoded by WP_000589380.1 or SA67_RS26290.
- AMP + ATP <=> 2 ADP in the cytosol. Adenylate Kinase (EC 2.7.4.3), encoded by 1265667.3.494_17.peg.
- AMP + triphosphate(5-) <=> ADP + Diphosphate in the cytosol. adenylate kinase (Inorganic triphosphate) (EC 2.7.4.3), encoded by WP_001220237.1 or SA67_RS09340.
- AMP + GTP <=> ADP + GDP in the cytosol. Adentylate Kinase (GTP) (EC 2.7.4.10, 2.7.4.4), encoded by 1265667.3.494_17.peg.
- ATP => 3,5-cyclic AMP(1-) + Diphosphate in the cytosol. Adenylate Cyclase (EC 4.6.1.1), encoded by (SA67_RS25230 or SA67_RS26800 or WP_000281716.1) or (SA67_RS25230 or SA67_RS26800 or WP_000281716.1).
- 3,5-cyclic AMP(1-) + Water => AMP + proton in the cytosol. 3, 5-Cyclic-Nucleotide Phosphodiesterase (EC 3.1.4.17, 3.1.4.53), encoded by SA67_RS11985.
- ADPribose + Water => AMP + 2 proton + alpha-D-Ribose 5-phosphate in the cytosol. ADPribose Diphosphatase (EC 3.6.1.13), encoded by SA67_RS11995.
- AMP + Water => Adenine + alpha-D-Ribose 5-phosphate in the cytosol. AMP nucleosidase (EC 3.2.2.4), encoded by WP_000428200.1 or SA67_RS23815.
- Adenosine + hydrogenphosphate <=> Adenine + alpha-D-Ribose 1-phosphate in the cytosol. Purine-Nucleoside Phosphorylase (Adenosine) (EC 2.4.2.1), encoded by SA67_RS17090 or SA67_RS15635 or (WP_000224864.1 or WP_001119748.1).
- hydrogenphosphate + xanthosine <=> alpha-D-Ribose 1-phosphate + Xanthine in the cytosol. Purine-Nucleoside Phosphorylase (Xanthosine) (EC 2.4.2.-, 2.4.2.1), encoded by SA67_RS17090 or SA67_RS15635 or (WP_001119748.1 or WP_000224864.1).
- P(1),P(4)-bis(5-adenosyl) tetraphosphate(4-) + Water => 2 ADP + 2 proton in the cytosol. Ap4A hydrolase (EC 3.6.1.41), encoded by SA67_RS12205.
- Water + adenosine 3,5-bismonophosphate(4-) => AMP + hydrogenphosphate in the cytosol. 3, 5-Bisphosphate Nucleotidase (EC 3.1.3.7, 3.1.3.97), encoded by SA67_RS26285 or WP_001241923.1.
- 3,5-Cyclic nucleotide + Water <=> Nucleoside 5-phosphate in the cytosol. 3,5-Cyclic-nucleotide 5-nucleotidohydrolase, encoded by SA67_RS11985.
- ATP + Cytidine => ADP + CMP + proton in the cytosol. ATPcytidine 5-Phosphotransferase (EC 2.7.1.213, 2.7.1.48), encoded by SA67_RS23210 or WP_000132082.1 or (WP_000806795.1 or SA67_RS10975).
- Cytidine + GTP => CMP + GDP + proton in the cytosol. cytidine kinase (GTP) (EC 2.7.1.213, 2.7.1.48), encoded by SA67_RS23210 or WP_000132082.1 or (SA67_RS10975 or WP_000806795.1).
- ATP + CMP <=> ADP + CDP in the cytosol. Cytidylate Kinase (CMP) (EC 2.7.4.14, 2.7.4.25), encoded by SA67_RS21235 or WP_000125007.1.
- AMP + CTP <=> ADP + CDP in the cytosol. adenylate kinase (CTP), encoded by 1265667.3.494_17.peg.
- ATP + CDP <=> ADP + CTP in the cytosol. Nucleoside-Diphosphate Kinase (ATP:CDP) (EC 2.7.4.6), encoded by SA67_RS16155 or WP_000963846.1.
- CTP + Water + proton => Ammonium + UTP in the cytosol. dCTP deaminase (EC 3.5.4.13), encoded by WP_001234783.1 or SA67_RS23215.
- ATP + Ammonium + UTP => ADP + CTP + 2 proton + hydrogenphosphate in the cytosol. CTP Synthase (NH3) (EC 6.3.4.2), encoded by SA67_RS10820 or (WP_000207646.1 or SA67_RS15175).
- CTP + Reduced thioredoxin => dCTP + Water + Oxidized thioredoxin in the cytosol. ribonucleoside-triphosphate reductase (CTP) (EC 1.17.4.2), encoded by SA67_RS26050.
- AMP + dCTP <=> ADP + dCDP in the cytosol. adenylate kinase (dCTP), encoded by 1265667.3.494_17.peg.
- ATP + dCMP <=> ADP + dCDP in the cytosol. Cytidylate Kinase (dCMP) (EC 2.7.4.13, 2.7.4.14, 2.7.4.25), encoded by WP_000125007.1 or SA67_RS21235.
- ATP + dCDP <=> ADP + dCTP in the cytosol. Nucleoside-Diphosphate Kinase (ATP:dCDP) (EC 2.7.4.6), encoded by SA67_RS16155 or WP_000963846.1.
- dCTP + Water + proton => dUTP + Ammonium in the cytosol. dCTP deaminase (EC 3.5.4.13), encoded by SA67_RS23215 or WP_001234783.1.
- AMP + dUTP <=> ADP + dUDP in the cytosol. adenylate kinase (dUTP), encoded by 1265667.3.494_17.peg.
- ATP + dUDP <=> ADP + dUTP in the cytosol. Nucleoside-Diphosphate Kinase (ATP:dUDP) (EC 2.7.4.6), encoded by SA67_RS16155 or WP_000963846.1.
- ATP + dUMP <=> ADP + dUDP in the cytosol. ATP:dUMP Phosphotransferase (EC 3.2.1.18), encoded by WP_000046966.1 or SA67_RS13720.
- Cytidine + UTP => CMP + proton + UDP in the cytosol. UTPcytidine 5-phosphotransferase (EC 2.7.1.48), encoded by SA67_RS23210 or WP_000132082.1 or (WP_000806795.1 or SA67_RS10975).
- ATP + UDP <=> ADP + UTP in the cytosol. Nucleoside-Diphosphate Kinase (ATP:UDP) (EC 2.7.4.6), encoded by 1265667.3.2008_16.peg.
- Reduced thioredoxin + UTP => dUTP + Water + Oxidized thioredoxin in the cytosol. ribonucleoside-triphosphate reductase (UTP) (EC 1.17.4.2), encoded by SA67_RS26050.
- AMP + UTP <=> ADP + UDP in the cytosol. Uridine triphosphate:AMP phosphotransferase (EC 2.7.4.10), encoded by 1265667.3.494_17.peg.
- CDP + Reduced thioredoxin => dCDP + Water + Oxidized thioredoxin in the cytosol. Ribonucleoside-Diphosphate Reductase (CDP) (EC 1.17.4.1), encoded by SA67_RS16575 or (SA67_RS07190 and SA67_RS07195 and SA67_RS07185) or SA67_RS16580.
- ATP + dGMP <=> ADP + dGDP in the cytosol. Deoxyguanylate Kinase (dGMP:ATP) (EC 2.7.4.12, 2.7.4.13, 2.7.4.8), encoded by (WP_000046966.1 or SA67_RS13720) or (WP_000046966.1 or SA67_RS13720).
- AMP + dGTP <=> ADP + dGDP in the cytosol. adenylate kinase (dGTP), encoded by 1265667.3.494_17.peg.
- ATP + dGDP <=> ADP + dGTP in the cytosol. Nucleoside-Diphosphate Kinase (ATP:dGDP) (EC 2.7.4.6), encoded by SA67_RS16155 or WP_000963846.1.
- ATP + Deoxyuridine => ADP + dUMP + proton in the cytosol. Deoxyuridine Kinase (ATP:Deoxyuridine) (EC 2.7.1.145, 2.7.1.21), encoded by (WP_000068097.1 or SA67_RS18965) or WP_001173663.1.
- dUMP + 5,10-Methylenetetrahydrofolate => 7,8-Dihydrofolate + dTMP in the cytosol. Thymidylate Synthase (EC 2.1.1.45), encoded by 1265667.3.879_20.peg.
- ATP + dTMP => ADP + dTDP in the cytosol. DTMP Kinase (EC 2.7.4.12, 2.7.4.13, 2.7.4.9), encoded by WP_000535396.1 or SA67_RS22305.
- AMP + dTTP <=> ADP + dTDP in the cytosol. adenylate kinase (dTTP), encoded by 1265667.3.494_17.peg.
- ATP + dTDP <=> ADP + dTTP in the cytosol. Nucleoside-Diphosphate Kinase (ATP:dTDP) (EC 2.7.4.6), encoded by SA67_RS16155 or WP_000963846.1.
- Deoxyuridine + hydrogenphosphate <=> 2-Deoxy-D-ribose 1-phosphate + uracil in the cytosol. Deoxyuridine Phosphorylase (EC 2.4.2.1, 2.4.2.2, 2.4.2.3, 2.4.2.4), encoded by SA67_RS17090 or (WP_001119748.1 or WP_000224864.1).
- Guanosine 3-diphosphate 5-triphosphate + Water => proton + hydrogenphosphate + Guanosine 3,5-bis(diphosphate) in the cytosol. guanosine-5-triphosphate,3-diphosphate diphosphatase (EC 3.6.1.40), encoded by SA67_RS25335 or WP_001089447.1.
- Water + Guanosine 3,5-bis(diphosphate) => GDP + Diphosphate in the cytosol. guanosine-3,5-bis(diphosphate) 3-diphosphatase (EC 3.1.7.2), encoded by SA67_RS10875 or SA67_RS13710.
- Water + Inosine => Hypoxanthine + D-ribose in the cytosol. Inosine hydrolase (EC 3.2.2.8), encoded by SA67_RS16700.
- ATP + GDP <=> ADP + GTP in the cytosol. Nucleoside-Diphosphate Kinase (ATP:GDP) (EC 2.7.4.6), encoded by SA67_RS16155 or WP_000963846.1.
- ATP + dIDP <=> ADP + dITP(4-) in the cytosol. Nucleoside-Diphosphate Kinase (ATP:DIDP) (EC 2.7.4.6), encoded by WP_000963846.1.
- ATP + Nucleoside phosphate <=> ADP + Nucleoside diphosphate in the cytosol. ATP:nucleoside-phosphate phosphotransferase, encoded by WP_000046966.1 or SA67_RS13720.
- dAMP(2-) + Water => 2-deoxyadenosine + hydrogenphosphate in the cytosol. 5-Nucleotidase (dAMP) (EC 3.1.3.5, 3.1.3.89), encoded by SA67_RS24740 or SA67_RS09370 or SA67_RS16785.
- 2-deoxyadenosine + Water + proton => Deoxyinosine + Ammonium in the cytosol. Deoxyadenosine Deaminase (EC 3.5.4.4), encoded by WP_000565565.1 or SA67_RS12725.
- AMP + Water => Adenosine + hydrogenphosphate in the cytosol. 5-Nucleotidase (AMP) (EC 3.1.3.5), encoded by SA67_RS09370 or SA67_RS16785 or SA67_RS24740.
- Adenosine + ATP => ADP + AMP + proton in the cytosol. Adenosine Kinase (EC 2.7.1.20, 2.7.1.74), encoded by SA67_RS12470 or WP_001270913.1.
- dGMP + Water => Deoxyguanosine + hydrogenphosphate in the cytosol. 5-Nucleotidase (dGMP) (EC 3.1.3.5, 3.1.3.89), encoded by SA67_RS24740 or SA67_RS16785 or SA67_RS09370.
- 3,5-cyclic GMP(1-) + Water => GMP + proton in the cytosol. 3, 5-Cyclic-Nucleotide Phosphodiesterase (EC 3.1.4.17, 3.1.4.35), encoded by SA67_RS11985.
- ATP + GMP <=> ADP + GDP in the cytosol. Guanylate Kinase (GMP:ATP) (EC 2.7.4.8), encoded by (WP_000046966.1 or SA67_RS13720) or (SA67_RS13720 or WP_000046966.1).
- dATP + GMP <=> dADP + GDP in the cytosol. guanylate kinase (GMPdATP) (EC 2.7.4.8), encoded by SA67_RS13720 or WP_000046966.1.
- AMP + dATP <=> ADP + dADP in the cytosol. adenylate kinase (dATP), encoded by 1265667.3.494_17.peg.
- ATP + dADP <=> ADP + dATP in the cytosol. Nucleoside-Diphosphate Kinase (ATP:dADP) (EC 2.7.4.6), encoded by SA67_RS16155 or WP_000963846.1.
- ATP + dAMP(2-) <=> ADP + dADP in the cytosol. ATP:AMP Phosphotransferase Ec:2.7.4.11, encoded by WP_001220237.1 or SA67_RS09340.
- GMP + 2 proton + Nicotinamide adenine dinucleotide phosphate - reduced => IMP + Nicotinamide adenine dinucleotide phosphate + Ammonium in the cytosol. GMP Reductase (EC 1.7.1.7), encoded by 1265667.3.1203.peg.
- L-aspartate + GTP + IMP => N6-(1,2-Dicarboxyethyl)-AMP + GDP + 2 proton + hydrogenphosphate in the cytosol. Adenylosuccinate Synthase (EC 6.3.4.4), encoded by 1265667.3.4342.peg.
- Water + IMP + Nicotinamide adenine dinucleotide => proton + Nicotinamide adenine dinucleotide - reduced + Xanthosine 5-phosphate in the cytosol. IMP Dehydrogenase (EC 1.1.1.205), encoded by 1265667.3.1990_19.peg.
- ATP + L-glutamine + Water + Xanthosine 5-phosphate => AMP + L-glutamate + GMP + 2 proton + Diphosphate in the cytosol. GMP Synthase (EC 6.3.5.2), encoded by 1265667.3.1991_17.peg.
- GMP + Water => Guanosine + hydrogenphosphate in the cytosol. 5-Nucleotidase (GMP) (EC 3.1.3.5), encoded by SA67_RS09370 or SA67_RS16785 or SA67_RS24740.
- Guanosine + Water => Guanine + D-ribose in the cytosol. Guanosine ribohydrolase (EC 3.2.2.1), encoded by SA67_RS16700.
- ATP + Guanosine => ADP + GMP + proton in the cytosol. guanosine kinase (EC 2.7.1.73), encoded by SA67_RS09355.
- Guanosine + Water + proton <=> Ammonium + xanthosine in the cytosol. Guanosine Aminohydrolase (EC 3.5.4.15), encoded by SA67_RS23430.
- Water + xanthosine => D-ribose + Xanthine in the cytosol. Xanthosine hydrolase (EC 3.2.2.8), encoded by SA67_RS16700.
- Water + Xanthosine 5-phosphate => hydrogenphosphate + xanthosine in the cytosol. 5-Nucleotidase (XMP) (EC 3.1.3.5), encoded by SA67_RS24740 or SA67_RS16785 or SA67_RS09370.
- ADP + Reduced thioredoxin => dADP + Water + Oxidized thioredoxin in the cytosol. Ribonucleoside-Diphosphate Reductase (ADP) (EC 1.17.4.1), encoded by SA67_RS16575 or (SA67_RS07190 and SA67_RS07185 and SA67_RS07195) or SA67_RS16580.
- GDP + Reduced thioredoxin => dGDP + Water + Oxidized thioredoxin in the cytosol. Ribonucleoside-Diphosphate Reductase (GDP) (EC 1.17.4.1), encoded by SA67_RS16575 or (SA67_RS07195 and SA67_RS07185 and SA67_RS07190) or SA67_RS16580.
- Reduced thioredoxin + UDP => dUDP + Water + Oxidized thioredoxin in the cytosol. Ribonucleoside-Diphosphate Reductase (UDP) (EC 1.17.4.1), encoded by SA67_RS16575 or (SA67_RS07190 and SA67_RS07185 and SA67_RS07195) or SA67_RS16580.
- ATP + Reduced thioredoxin => dATP + Water + Oxidized thioredoxin in the cytosol. ribonucleoside-triphosphate reductase (ATP) (EC 1.17.4.2), encoded by SA67_RS26050.
- GTP + Reduced thioredoxin => dGTP + Water + Oxidized thioredoxin in the cytosol. ribonucleoside-triphosphate reductase (GTP) (EC 1.17.4.2), encoded by SA67_RS26050.
- ATP + proton + sulfate => 5-adenylyl sulfate(2-) + Diphosphate in the cytosol. Sulfate Adenylyltransferase (EC 2.7.7.4), encoded by 1265667.3.790_9.peg or 1265667.3.791_10.peg.
- 5-adenylyl sulfate(2-) + ATP => ADP + proton + Phosphoadenosine phosphosulfate in the cytosol. Adenylyl-Sulfate Kinase (EC 2.7.1.25), encoded by 1265667.3.789.peg.
- Water + Phosphoadenosine phosphosulfate => 5-adenylyl sulfate(2-) + hydrogenphosphate in the cytosol. 3, 5-Bisphosphate Nucleotidase (Paps) (EC 3.1.3.7), encoded by WP_001241923.1.
- ATP + Thymidine => ADP + dTMP + proton in the cytosol. Thymidine Kinase (ATP:Thymidine) (EC 2.7.1.145, 2.7.1.21), encoded by (SA67_RS18965 or WP_000068097.1) or WP_001173663.1.
- ATP + UMP <=> ADP + UDP in the cytosol. UMP Kinase (EC 2.7.4.14, 2.7.4.22, 2.7.4.4), encoded by (WP_001220237.1 or SA67_RS09340) or (SA67_RS13720 or WP_000046966.1).
- Cytidine + ITP(3-) => CMP + proton + IDP(3-) in the cytosol. ITPcytidine 5-phosphotransferase (EC 2.7.4.14), encoded by (WP_000125007.1 or SA67_RS21235) or (SA67_RS10975 or WP_000806795.1).
- ATP + IDP(3-) <=> ADP + ITP(3-) in the cytosol. Nucleoside-Diphosphate Kinase (ATP:IDP) (EC 2.7.4.6), encoded by SA67_RS16155 or WP_000963846.1.

Subsystem: Nucleotide interconversion